Fatty acid metabolism - Liquorilactobacillus nagelii
KEGG pathway lng01212
Organism: Liquorilactobacillus nagelii (Prokaryotes > Bacteria > Bacilli > Liquorilactobacillus)
Derived from the reference map by orthology, which does not show that the pathway is active here.
Class: Pathway map

Fatty acid biosynthesis, elongation (module M00083, complete in this genome)
1. Acetyl-[acyl-carrier protein] + Malonyl-[acyl-carrier protein] => Acetoacetyl-[acp]. Acetyl-[acyl-carrier protein] + Malonyl-[acyl-carrier protein] <=> Acetoacetyl-[acp] + CO2 + Acyl-carrier protein (R04355, EC 2.3.1.179). Catalysed by 3-oxoacyl-[acyl-carrier-protein] synthase II: BSQ50_02955.
2. Acetoacetyl-[acp] => (3R)-3-Hydroxybutanoyl-[acyl-carrier protein]. (3R)-3-Hydroxybutanoyl-[acyl-carrier protein] + NADP+ <=> Acetoacetyl-[acp] + NADPH + H+ (R04533, EC 1.1.1.100). Catalysed by 3-oxoacyl-[acyl-carrier protein] reductase: BSQ50_00780, BSQ50_02855, BSQ50_02950, BSQ50_09820.
3. (3R)-3-Hydroxybutanoyl-[acyl-carrier protein] => But-2-enoyl-[acyl-carrier protein]. (3R)-3-Hydroxybutanoyl-[acyl-carrier protein] <=> But-2-enoyl-[acyl-carrier protein] + H2O (R04428, EC 4.2.1.59). Catalysed by 3-hydroxyacyl-[acyl-carrier-protein] dehydratase: BSQ50_02925, BSQ50_02965.
4. But-2-enoyl-[acyl-carrier protein] => Butyryl-[acp]. Butyryl-[acp] + NAD+ <=> But-2-enoyl-[acyl-carrier protein] + NADH + H+ (R04429, EC 1.3.1.9). Catalysed by enoyl-[acyl-carrier protein] reductase I: BSQ50_02985. Alternatively: Butyryl-[acp] + NADP+ <=> But-2-enoyl-[acyl-carrier protein] + NADPH + H+ (R04430, EC 1.3.1.10). Catalysed by enoyl-[acyl-carrier protein] reductase I: BSQ50_02985.
5. Butyryl-[acp] + Malonyl-[acyl-carrier protein] => 3-Oxohexanoyl-[acp]. Butyryl-[acp] + Malonyl-[acyl-carrier protein] <=> 3-Oxohexanoyl-[acp] + CO2 + Acyl-carrier protein (R04952, EC 2.3.1.179). Catalysed by 3-oxoacyl-[acyl-carrier-protein] synthase II: BSQ50_02955.
6. 3-Oxohexanoyl-[acp] => (3R)-3-Hydroxyhexanoyl-[acyl-carrier protein]. (3R)-3-Hydroxyhexanoyl-[acyl-carrier protein] + NADP+ <=> 3-Oxohexanoyl-[acp] + NADPH + H+ (R04953, EC 1.1.1.100). Catalysed by 3-oxoacyl-[acyl-carrier protein] reductase: BSQ50_00780, BSQ50_02855, BSQ50_02950, BSQ50_09820.
7. (3R)-3-Hydroxyhexanoyl-[acyl-carrier protein] => trans-Hex-2-enoyl-[acp]. (3R)-3-Hydroxyhexanoyl-[acyl-carrier protein] <=> trans-Hex-2-enoyl-[acp] + H2O (R04954, EC 4.2.1.59). Catalysed by 3-hydroxyacyl-[acyl-carrier-protein] dehydratase: BSQ50_02925, BSQ50_02965.
8. trans-Hex-2-enoyl-[acp] => Hexanoyl-[acp]. Hexanoyl-[acp] + NAD+ <=> trans-Hex-2-enoyl-[acp] + NADH + H+ (R04955, EC 1.3.1.9). Catalysed by enoyl-[acyl-carrier protein] reductase I: BSQ50_02985. Alternatively: Hexanoyl-[acp] + NADP+ <=> trans-Hex-2-enoyl-[acp] + NADPH + H+ (R04956, EC 1.3.1.10). Catalysed by enoyl-[acyl-carrier protein] reductase I: BSQ50_02985.
9. Hexanoyl-[acp] + Malonyl-[acyl-carrier protein] => 3-Oxooctanoyl-[acp]. Hexanoyl-[acp] + Malonyl-[acyl-carrier protein] <=> 3-Oxooctanoyl-[acp] + CO2 + Acyl-carrier protein (R04957, EC 2.3.1.179). Catalysed by 3-oxoacyl-[acyl-carrier-protein] synthase II: BSQ50_02955.
10. 3-Oxooctanoyl-[acp] => (3R)-3-Hydroxyoctanoyl-[acyl-carrier protein]. (3R)-3-Hydroxyoctanoyl-[acyl-carrier protein] + NADP+ <=> 3-Oxooctanoyl-[acp] + NADPH + H+ (R04536, EC 1.1.1.100). Catalysed by 3-oxoacyl-[acyl-carrier protein] reductase: BSQ50_00780, BSQ50_02855, BSQ50_02950, BSQ50_09820.
11. (3R)-3-Hydroxyoctanoyl-[acyl-carrier protein] => trans-Oct-2-enoyl-[acp]. (3R)-3-Hydroxyoctanoyl-[acyl-carrier protein] <=> trans-Oct-2-enoyl-[acp] + H2O (R04537, EC 4.2.1.59). Catalysed by 3-hydroxyacyl-[acyl-carrier-protein] dehydratase: BSQ50_02925, BSQ50_02965.
12. trans-Oct-2-enoyl-[acp] => Octanoyl-[acp]. Octanoyl-[acp] + NAD+ <=> trans-Oct-2-enoyl-[acp] + NADH + H+ (R04958, EC 1.3.1.9). Catalysed by enoyl-[acyl-carrier protein] reductase I: BSQ50_02985. Alternatively: Octanoyl-[acp] + NADP+ <=> trans-Oct-2-enoyl-[acp] + NADPH + H+ (R04959, EC 1.3.1.10). Catalysed by enoyl-[acyl-carrier protein] reductase I: BSQ50_02985.
13. Octanoyl-[acp] + Malonyl-[acyl-carrier protein] => 3-Oxodecanoyl-[acp]. Octanoyl-[acp] + Malonyl-[acyl-carrier protein] <=> 3-Oxodecanoyl-[acp] + CO2 + Acyl-carrier protein (R04960, EC 2.3.1.179). Catalysed by 3-oxoacyl-[acyl-carrier-protein] synthase II: BSQ50_02955.
14. 3-Oxodecanoyl-[acp] => (3R)-3-Hydroxydecanoyl-[acyl-carrier protein]. (3R)-3-Hydroxydecanoyl-[acyl-carrier protein] + NADP+ <=> 3-Oxodecanoyl-[acp] + NADPH (R04534, EC 1.1.1.100). Catalysed by 3-oxoacyl-[acyl-carrier protein] reductase: BSQ50_00780, BSQ50_02855, BSQ50_02950, BSQ50_09820.
15. (3R)-3-Hydroxydecanoyl-[acyl-carrier protein] => trans-Dec-2-enoyl-[acp]. (3R)-3-Hydroxydecanoyl-[acyl-carrier protein] <=> trans-Dec-2-enoyl-[acp] + H2O (R04535, EC 4.2.1.59). Catalysed by 3-hydroxyacyl-[acyl-carrier-protein] dehydratase: BSQ50_02925, BSQ50_02965.
16. trans-Dec-2-enoyl-[acp] => Decanoyl-[acp]. Decanoyl-[acp] + NAD+ <=> trans-Dec-2-enoyl-[acp] + NADH + H+ (R04961, EC 1.3.1.9). Catalysed by enoyl-[acyl-carrier protein] reductase I: BSQ50_02985. Alternatively: Decanoyl-[acp] + NADP+ <=> trans-Dec-2-enoyl-[acp] + NADPH + H+ (R04962, EC 1.3.1.10). Catalysed by enoyl-[acyl-carrier protein] reductase I: BSQ50_02985.
17. Decanoyl-[acp] + Malonyl-[acyl-carrier protein] => 3-Oxododecanoyl-[acp]. Decanoyl-[acp] + Malonyl-[acyl-carrier protein] <=> 3-Oxododecanoyl-[acp] + CO2 + Acyl-carrier protein (R04963, EC 2.3.1.179). Catalysed by 3-oxoacyl-[acyl-carrier-protein] synthase II: BSQ50_02955.
18. 3-Oxododecanoyl-[acp] => (3R)-3-Hydroxydodecanoyl-[acyl-carrier protein]. (3R)-3-Hydroxydodecanoyl-[acyl-carrier protein] + NADP+ <=> 3-Oxododecanoyl-[acp] + NADPH + H+ (R04964, EC 1.1.1.100). Catalysed by 3-oxoacyl-[acyl-carrier protein] reductase: BSQ50_00780, BSQ50_02855, BSQ50_02950, BSQ50_09820.
19. (3R)-3-Hydroxydodecanoyl-[acyl-carrier protein] => trans-Dodec-2-enoyl-[acp]. (3R)-3-Hydroxydodecanoyl-[acyl-carrier protein] <=> trans-Dodec-2-enoyl-[acp] + H2O (R04965, EC 4.2.1.59). Catalysed by 3-hydroxyacyl-[acyl-carrier-protein] dehydratase: BSQ50_02925, BSQ50_02965.
20. trans-Dodec-2-enoyl-[acp] => Dodecanoyl-[acyl-carrier protein]. Dodecanoyl-[acyl-carrier protein] + NAD+ <=> trans-Dodec-2-enoyl-[acp] + NADH + H+ (R04724, EC 1.3.1.9). Catalysed by enoyl-[acyl-carrier protein] reductase I: BSQ50_02985. Alternatively: Dodecanoyl-[acyl-carrier protein] + NADP+ <=> trans-Dodec-2-enoyl-[acp] + NADPH + H+ (R04725, EC 1.3.1.10). Catalysed by enoyl-[acyl-carrier protein] reductase I: BSQ50_02985.
21. Dodecanoyl-[acyl-carrier protein] + Malonyl-[acyl-carrier protein] => 3-Oxotetradecanoyl-[acp]. Dodecanoyl-[acyl-carrier protein] + Malonyl-[acyl-carrier protein] <=> 3-Oxotetradecanoyl-[acp] + CO2 + Acyl-carrier protein (R04726, EC 2.3.1.179). Catalysed by 3-oxoacyl-[acyl-carrier-protein] synthase II: BSQ50_02955.
22. 3-Oxotetradecanoyl-[acp] => (3R)-3-Hydroxytetradecanoyl-[acyl-carrier protein]. (3R)-3-Hydroxytetradecanoyl-[acyl-carrier protein] + NADP+ <=> 3-Oxotetradecanoyl-[acp] + NADPH + H+ (R04566, EC 1.1.1.100). Catalysed by 3-oxoacyl-[acyl-carrier protein] reductase: BSQ50_00780, BSQ50_02855, BSQ50_02950, BSQ50_09820.
23. (3R)-3-Hydroxytetradecanoyl-[acyl-carrier protein] => trans-Tetradec-2-enoyl-[acp]. (3R)-3-Hydroxytetradecanoyl-[acyl-carrier protein] <=> trans-Tetradec-2-enoyl-[acp] + H2O (R04568, EC 4.2.1.59). Catalysed by 3-hydroxyacyl-[acyl-carrier-protein] dehydratase: BSQ50_02925, BSQ50_02965.
24. trans-Tetradec-2-enoyl-[acp] => Tetradecanoyl-[acp]. Tetradecanoyl-[acp] + NAD+ <=> trans-Tetradec-2-enoyl-[acp] + NADH + H+ (R04966, EC 1.3.1.9). Catalysed by enoyl-[acyl-carrier protein] reductase I: BSQ50_02985. Alternatively: Tetradecanoyl-[acp] + NADP+ <=> trans-Tetradec-2-enoyl-[acp] + NADPH + H+ (R04967, EC 1.3.1.10). Catalysed by enoyl-[acyl-carrier protein] reductase I: BSQ50_02985.
25. Tetradecanoyl-[acp] + Malonyl-[acyl-carrier protein] => 3-Oxohexadecanoyl-[acp]. Tetradecanoyl-[acp] + Malonyl-[acyl-carrier protein] <=> 3-Oxohexadecanoyl-[acp] + CO2 + Acyl-carrier protein (R04968, EC 2.3.1.179). Catalysed by 3-oxoacyl-[acyl-carrier-protein] synthase II: BSQ50_02955.
26. 3-Oxohexadecanoyl-[acp] => (3R)-3-Hydroxypalmitoyl-[acyl-carrier protein]. (3R)-3-Hydroxypalmitoyl-[acyl-carrier protein] + NADP+ <=> 3-Oxohexadecanoyl-[acp] + NADPH + H+ (R04543, EC 1.1.1.100). Catalysed by 3-oxoacyl-[acyl-carrier protein] reductase: BSQ50_00780, BSQ50_02855, BSQ50_02950, BSQ50_09820.
27. (3R)-3-Hydroxypalmitoyl-[acyl-carrier protein] => trans-Hexadec-2-enoyl-[acp]. (3R)-3-Hydroxypalmitoyl-[acyl-carrier protein] <=> trans-Hexadec-2-enoyl-[acp] + H2O (R04544, EC 4.2.1.59). Catalysed by 3-hydroxyacyl-[acyl-carrier-protein] dehydratase: BSQ50_02925, BSQ50_02965.
28. trans-Hexadec-2-enoyl-[acp] => Hexadecanoyl-[acp]. Hexadecanoyl-[acp] + NAD+ <=> trans-Hexadec-2-enoyl-[acp] + NADH + H+ (R04969, EC 1.3.1.9). Catalysed by enoyl-[acyl-carrier protein] reductase I: BSQ50_02985. Alternatively: Hexadecanoyl-[acp] + NADP+ <=> trans-Hexadec-2-enoyl-[acp] + NADPH + H+ (R04970, EC 1.3.1.10). Catalysed by enoyl-[acyl-carrier protein] reductase I: BSQ50_02985.

Fatty acid biosynthesis, initiation (module M00082, complete in this genome)
1. Acetyl-CoA => Malonyl-CoA. ATP + Acetyl-CoA + HCO3- <=> ADP + Orthophosphate + Malonyl-CoA (R00742, EC 6.4.1.2). Catalysed by acetyl-CoA carboxylase, biotin carboxylase subunit: BSQ50_02970, BSQ50_03605; acetyl-CoA carboxylase carboxyl transferase subunit alpha: BSQ50_02980; acetyl-CoA carboxylase carboxyl transferase subunit beta: BSQ50_02975; acetyl-CoA carboxylase biotin carboxyl carrier protein: BSQ50_02960, BSQ50_03600.
2. Malonyl-CoA => Malonyl-[acyl-carrier protein]. Malonyl-CoA + Acyl-carrier protein <=> CoA + Malonyl-[acyl-carrier protein] (R01626, EC 2.3.1.39). Catalysed by [acyl-carrier-protein] S-malonyltransferase: BSQ50_02945.
3. From the substrate of step 1: Acetyl-CoA => Acetyl-[acyl-carrier protein]. Reaction R01624. No gene is listed for this step.
4. Acetyl-[acyl-carrier protein] + Malonyl-[acyl-carrier protein] => Acetoacetyl-[acp]. Reaction R04355 (BSQ50_02955), as in step 1 of module M00083.
Alternative to steps 3-4: Acetyl-CoA + Malonyl-[acyl-carrier protein] => Acetoacetyl-[acp]. Acetyl-CoA + Malonyl-[acyl-carrier protein] <=> Acetoacetyl-[acp] + CoA + CO2 (R10707, EC 2.3.1.180). Catalysed by 3-oxoacyl-[acyl-carrier-protein] synthase III: BSQ50_02090, BSQ50_02935.

Further reactions
3-Oxohexanoyl-CoA <=> Butanoyl-CoA + Acetyl-CoA. Acetyl-CoA + Butanoyl-CoA <=> CoA + 3-Oxohexanoyl-CoA (R01177, EC 2.3.1.9). Catalysed by acetyl-CoA C-acetyltransferase: BSQ50_09805.
Acetoacetyl-CoA <=> Acetyl-CoA. 2 Acetyl-CoA <=> CoA + Acetoacetyl-CoA (R00238, EC 2.3.1.9). Catalysed by acetyl-CoA C-acetyltransferase: BSQ50_09805.
Hexadecanoyl-[acp] => 3-Oxostearoyl-[acp]. Hexadecanoyl-[acp] + Malonyl-[acyl-carrier protein] <=> 3-Oxostearoyl-[acp] + Acyl-carrier protein + CO2 (R07762, EC 2.3.1.179). Catalysed by 3-oxoacyl-[acyl-carrier-protein] synthase II: BSQ50_02955.
3-Oxostearoyl-[acp] => (3R)-3-Hydroxyoctadecanoyl-[acyl-carrier protein]. 3-Oxostearoyl-[acp] + NADPH + H+ <=> (3R)-3-Hydroxyoctadecanoyl-[acyl-carrier protein] + NADP+ (R07763, EC 1.1.1.100). Catalysed by 3-oxoacyl-[acyl-carrier protein] reductase: BSQ50_00780, BSQ50_02855, BSQ50_02950, BSQ50_09820.
(3R)-3-Hydroxyoctadecanoyl-[acyl-carrier protein] => (2E)-Octadecenoyl-[acp]. (3R)-3-Hydroxyoctadecanoyl-[acyl-carrier protein] <=> (2E)-Octadecenoyl-[acp] + H2O (R07764, EC 2.3.1.-, 4.2.1.-). Catalysed by 3-hydroxyacyl-[acyl-carrier-protein] dehydratase: BSQ50_02925, BSQ50_02965.
(2E)-Octadecenoyl-[acp] => Octadecanoyl-[acyl-carrier protein]. (2E)-Octadecenoyl-[acp] + NADH + H+ <=> Octadecanoyl-[acyl-carrier protein] + NAD+ (R07765, EC 1.3.1.9). Catalysed by enoyl-[acyl-carrier protein] reductase I: BSQ50_02985.

Modules complete in this genome
Fatty acid biosynthesis, initiation (M00082)
Fatty acid biosynthesis, elongation (M00083)
